NAD de novo biosynthesis IV (anaerobic) in Phycisphaera mikurensis
Subsystem of Phycisphaera-mikurensis (paromita98/RECONSTRUCTION-OF-GENOME-SCALE-METABOLIC-MODEL), a genome-scale metabolic model of Phycisphaera mikurensis. It holds 6 reactions and 1 gene.

reaction | equation | compartment | EC | gene rule | PMID
ATP:nicotinamide-nucleotide adenylyltransferase | ATP + Nicotinamide ribonucleotide ⇌ NAD + PPi | cytosol | 2.7.7.18 | - | -
glycerone phosphate:iminosuccinate alkyltransferase (cyclizing) | Iminoaspartate + Glycerone-phosphate → 2 H2O + Phosphate + Quinolinate | cytosol | 2.5.1.72 | NC_017080_1_3388940_3387825 | -
Nicotinate-nucleotide:pyrophosphate phosphoribosyltransferase (carboxylating) | H+ + PRPP + Quinolinate → CO2 + PPi + Nicotinate ribonucleotide | cytosol | 2.4.2.19 | - | -
ATP:nicotinamide-nucleotide adenylyltransferase | ATP + Nicotinate ribonucleotide ⇌ PPi + Deamido-NAD | cytosol | 2.7.7.18 | - | -
deamido-NAD+:ammonia ligase (AMP-forming) | NH3 + ATP + Deamido-NAD → 2 H+ + NAD + AMP + PPi | cytosol | 6.3.5.1 | - | -
Deamido-NAD+:L-glutamine amido-ligase (AMP-forming) | H2O + ATP + L-Glutamine + Deamido-NAD → 2 H+ + NAD + L-Glutamate + AMP + PPi | cytosol | 6.3.5.1 | - | -